Model Exported from COBRA Toolbox (emilpaulitz/PCM): MetaCyc:heme b biosynthesis I (aerobic)
Organism: an organism or community that the file does not name
4 reactions and 4 genes.

1. protoporphyrinogen-IX:oxygen oxidoreductase, EC 1.3.3.4
   3 O2, oxygen + Protoporphyrinogen_IX => 3 Hydrogen peroxide + Protoporphyrin  (chloroplast)

2. protoheme ferro-lyase (protoporphyrin-forming), EC 4.98.1.1
   Protoporphyrin + Fe2+ <=> 2 H+, proton + Heme  (chloroplast)
   Genes: lcl_NC_045145.1_prot_XP_031492433.1_692

3. uroporphyrinogen III decarboxylase d0, EC 4.1.1.37
   4 H+, proton + Uroporphyrinogen_III => 4 CO2, carbon dioxide + Coproporphyrinogen_III  (chloroplast)
   Genes: LOC116249010 or LOC116267087
   KEGG R03197

4. coproporphyrinogen III oxidase d0, EC 1.3.3.3
   O2, oxygen + 2 H+, proton + Coproporphyrinogen_III => 2 H2O, water + 2 CO2, carbon dioxide + Protoporphyrinogen_IX  (chloroplast)
   Genes: LOC116264821
   KEGG R03220

Genes: LOC116249010, LOC116267087, LOC116264821, lcl_NC_045145.1_prot_XP_031492433.1_692